One subsystem of 1896975.0 (lanl/friendlyNets), a genome-scale metabolic model of Bacteroides sp. CAG:1060_57_27: 4 reactions and 4 genes.
The model file names no subsystems; reactions are grouped by the subsystem or pathway that their identifiers have in BiGG, VMH, KEGG or MetaCyc, so a group may be only a fragment of its pathway.

- Glucose-1-phosphate + TTP -> PPi + dTDPglucose in the cytosol. dTTP:alpha-D-glucose-1-phosphate thymidylyltransferase (EC 2.7.7.24), encoded by OKZ04411.1.
- dTDPglucose -> H2O + dTDP-4-oxo-6-deoxy-D-glucose in the cytosol. dTDPglucose 4,6-hydro-lyase (EC 4.2.1.46), encoded by OKZ04478.1.
- dTDP-4-oxo-6-deoxy-D-glucose <-> dTDP-4-oxo-L-rhamnose in the cytosol. dTDP-4-dehydro-6-deoxy-D-glucose 3,5-epimerase (EC 5.1.3.13), encoded by OKZ04412.1.
- dTDP-rhamnose + NADP <-> NADPH + H+ + dTDP-4-oxo-L-rhamnose in the cytosol. dTDP-6-deoxy-L-mannose:NADP+ 4-oxidoreductase (EC 1.1.1.133), encoded by OKZ02146.1.

Subsystem: Streptomycin biosynthesis